Burkholderia cepacia R1808 SEED model (ModelSEED/ProjectNotebooks): Thiamin biosynthesis
Organism: Burkholderia cepacia
6 reactions and 8 genes.

1. glycine oxidase, EC 1.4.3.19
   Glycine => 3 H+ + Iminoglycine  (cytosol)
   Genes: peg.5226

2. 4-amino-5-hydroxymethyl-2-methylpyrimidine synthetase
   H2O + AIR <=> 0.5 O2 + Phosphate + 2 H+ + Glycolaldehyde + Toxopyrimidine  (cytosol)
   Genes: peg.5004

3. ATP:4-amino-5-hydroxymethyl-2-methylpyrimidine 5-phosphotransferase, EC 2.7.1.49
   ATP + Toxopyrimidine <=> ADP + 4-Amino-5-phosphomethyl-2-methylpyrimidine  (cytosol)
   Genes: peg.1699 or peg.5536

4. ATP:4-amino-2-methyl-5-phosphomethylpyrimidine phosphotransferase, EC 2.7.4.7
   ATP + 4-Amino-5-phosphomethyl-2-methylpyrimidine <=> ADP + 4-Amino-2-methyl-5-diphosphomethylpyrimidine  (cytosol)
   Genes: peg.1699 or peg.5536

5. 2-Methyl-4-amino-5-hydroxymethylpyrimidine-diphosphate:4-methyl-5-, EC 2.5.1.3
   H+ + 4-Methyl-5--2-phosphoethyl-thiazole + 4-Amino-2-methyl-5-diphosphomethylpyrimidine <=> PPi + Thiamine phosphate  (cytosol)
   Genes: peg.3559 or (peg.5229 and peg.5230)

6. ATP:thiamin-phosphate phosphotransferase, EC 2.7.4.16
   ATP + Thiamine phosphate <=> ADP + TPP  (cytosol)
   Genes: peg.3716